Caccovivens_sp944383685_corn_gapFilled_adapted (ParkinsonLab/Chicken_microbiome): resorcinol degradation
Organism: an organism or community that the file does not name
3 reactions and 1 gene.

1. 3-oxoadipate:NAD+ oxidoreductase, EC 1.3.1.32
   H+ + NADH + Maleylacetate → NAD + 3-Oxoadipate  (cytosol)
   Genes: k141_49_1966_542

2. 3-oxoadipate:NADP+ oxidoreductase, EC 1.3.1.32
   H+ + NADPH + Maleylacetate → NADP + 3-Oxoadipate  (cytosol)
   Genes: k141_49_1966_542

3. maleylacetate reductase, EC 1.3.1.32
   H+ + NADH + 5-Methylmaleylacetate → NAD + 2-Methyl-3-oxoadipate  (cytosol)
   Genes: k141_49_1966_542